53443.0 (lanl/friendlyNets): Glyoxylate and dicarboxylate metabolism
Organism: Blautia hydrogenotrophica
4 reactions and 8 genes.
The model file names no subsystems; reactions are grouped by the subsystem or pathway that their identifiers have in BiGG, VMH, KEGG or MetaCyc, so a group may be only a fragment of its pathway.

- Tartrate → H2O + Oxaloacetate in the cytosol. (R,R)-tartrate hydro-lyase (oxaloacetate-forming) (EC 4.2.1.32), encoded by WP_005952468.1 or WP_005952469.1.
- 4-Hydroxy-2-oxoglutarate ⇌ Pyruvate + Glyoxalate in the cytosol. 4-hydroxy-2-oxoglutarate glyoxylate-lyase (pyruvate-forming) (EC 4.1.3.16, 4.1.3.42), encoded by (WP_005944907.1 or WP_050769851.1 or WP_005951753.1) and (WP_005944907.1 or WP_050769851.1 or WP_005951753.1).
- NAD + Formate → NADH + CO2 in the cytosol. Formate:NAD+ oxidoreductase (EC 1.17.1.9, 1.2.1.2), encoded by WP_005945946.1.
- 2-Phosphoglycolate + H2O → Glycolate + Phosphate in the cytosol. 2-Phosphoglycolate phosphohydrolase (EC 3.1.3.18), encoded by WP_005950828.1 or WP_005949771.1.